Xenobiotics metabolism in Bacillus cereus VD142
Subsystem of AGORA2 Bacillus cereus VD142, a genome-scale metabolic model of Bacillus cereus VD142, version 2.01. It holds 41 reactions and 54 genes.

- Aldophosphamide + H+ + NADH <-> Alcophosphamide + NAD+ in the cytosol. alcophosphamide:NAD+ oxidoreductase, encoded by WP_002087840.1 or IC3_RS22575 or IC3_RS19240 or WP_002085896.1 or IC3_RS14270 or WP_002087214.1 or IC3_RS06825 or WP_002087652.1 or WP_002085251.1.
- 1,4-Benzenedicarboxylic acid + H+ + NADH + O2 -> (3S,4R)-3,4-Dihydroxycyclohexa-1,5-diene-1,4-dicarboxylate + NAD+ in the cytosol. benzene-1,4-dicarboxylate, NADH:oxygen oxidoreductase, encoded by WP_002086693.1.
- H2O + NAD+ + o-Formylbenzoic acid <-> 2 H+ + NADH + Phthalate in the cytosol. 2-carboxybenzaldehyde dehydrogenase, encoded by IC3_RS11165 or WP_002014577.1 or IC3_RS07535 or WP_002085641.1.
- Cyclohexylamine + H2O + O2 -> Cyclohexanone + Hydrogen peroxide + Ammonium in the cytosol. Cyclohexylamine:oxygen oxidoreductase (deaminating), encoded by IC3_RS14555 or WP_002088799.1.
- 6-Oxohexanoate + H+ <-> Cyclohexan-1,2-dione + H2O in the cytosol. cyclohexane-1,2-dione acylhydrolase (decyclizing), encoded by WP_002091385.1 or IC3_RS27090.
- Acetyl-CoA + Chloramphenicol <-> Chloramphenicol 3-acetate + CoA in the cytosol. Acetyl-CoA:chloramphenicol O3-acetyltransferase, encoded by WP_002089078.1 or IC3_RS15930.
- cis-3-Chloro-2-propene-1-ol + NAD+ <-> cis-3-Chloroallyl aldehyde + H+ + NADH in the cytosol. cis-3-Chloro-2-propene-1-ol:NAD+ oxidoreductase, encoded by WP_002085251.1 or WP_002087652.1 or IC3_RS06825 or IC3_RS14270 or WP_002087214.1 or WP_002085896.1 or IC3_RS19240 or WP_002087840.1 or IC3_RS22575.
- Cyclopropylmelamine + H2O + H+ <-> N-Cyclopropylammeline + Ammonium in the cytosol. Cyromazine hydrolase, encoded by IC3_RS14065.
- N-Cyclopropylammeline + H2O + H+ <-> N-Cyclopropylammelide + Ammonium in the cytosol. N-Cyclopropylammeline Hydrolase, encoded by IC3_RS14065.
- N-Cyclopropylammelide + H2O + H+ <-> Cyanuric acid + Cyclopropylamine in the cytosol. N-Cyclopropylammelide Hydrolase, encoded by IC3_RS14065.
- Cephalosporin C + H2O <-> Acetate + Deacetylcephalosporin C + H+ in the cytosol. Cephalosporin-C acetylhdrolase, encoded by WP_002084668.1.
- 3,4-Dichloroaniline + Malonyl-CoA <-> N-(3,4-Dichlorophenyl)-malonamate + CoA in the cytosol. Malonyl-CoA:3,4-dichloroaniline N-malonyltransferase, encoded by IC3_RS09545.
- Dichloromethane + H2O <-> 2 Hydrochloric Acid + formaldehyde in the cytosol. Dichloromethane chloride-lyase (chloride-hydrolysing), encoded by IC3_RS02100.
- formaldehyde + Mycothiol + NAD+ <-> H+ + NADH + S-Formylmycothiol in the cytosol. formaldehyde:NAD+ oxidoreductase (mycothiol-formylating), encoded by WP_002085641.1 or IC3_RS07535 or WP_002014577.1 or IC3_RS11165.
- 5,6-Dihydro-5-fluorouracil + H2O <-> alpha-Fluoro-beta-ureidopropionic acid + H+ in the cytosol. 5,6-dihydro-5-fluorouracil amidohydrolase, encoded by IC3_RS19570 or IC3_RS09320 or IC3_RS08355 or IC3_RS24935 or IC3_RS06675.
- 5-Deoxy-5-fluorocytidine + H2O + H+ <-> 5-Deoxy-5-fluorouridine + Ammonium in the cytosol. 5-deoxy-5-fluorocytidine aminohydrolase, encoded by IC3_RS13360.
- S-Adenosyl-L-homocysteine + Erythromycin B + H+ <-> S-Adenosyl-L-methionine + Erythromycin D in the cytosol. S-adenosyl-L-methionine:erythromycin-D 3-O-methyltransferase, encoded by IC3_RS02150 or WP_002086953.1.
- S-Adenosyl-L-homocysteine + Erythromycin A + H+ <-> S-Adenosyl-L-methionine + Erythromycin C in the cytosol. S-adenosyl-L-methionine:erythromycin-C 3-O-methyltransferase, encoded by WP_002086953.1 or IC3_RS02150.
- 5-Fluorodeoxyuridine + ATP <-> 5-Fluorodeoxyuridine monophosphate + ADP in the cytosol. ATP:5-fluorodeoxyuridine 5-phosphotransferase, encoded by WP_002011691.1.
- 5-Fluorouracil + H+ + 5-Phospho-alpha-D-ribose 1-diphosphate <-> 5-Fluorouridine monophosphate + Diphosphate in the cytosol. 5-fluorouridine monophosphate:diphosphate phospho-alpha-D-ribosyl-transferase, encoded by IC3_RS26045 or WP_002091359.1.
- ATP + Guanidinoethyl methyl phosphate <-> ADP + H+ + N-Phosphoguanidinoethyl methyl phosphate in the cytosol. ATP:guanidinoethyyl-methyl-phosphate phosphotransferase, encoded by IC3_RS12410.
- H2O + 2-(2-Hydroxyphenyl)benzenesulfinate <-> 2-Hydroxybiphenyl + H+ + Sulfite in the cytosol. 2-hydroxybiphenyl-2-sulfinate sulfohydrolase, encoded by WP_002091250.1 or WP_002088371.1 or IC3_RS12515.
- Chloral Hydrate + H+ + NADH -> Trichloroethanol + H2O + NAD+ in the cytosol. Trichloroethanol:NAD+ Oxidoreductase (EC 1.1.1.1), encoded by IC3_RS22575 or WP_002087840.1 or IC3_RS19240 or WP_002085896.1 or IC3_RS14270 or WP_002087214.1 or IC3_RS06825 or WP_002087652.1 or WP_002085251.1.
- 2-Hydroxy-4-hydroxymethyl-benzaldehyde + H2O + NAD+ <-> 4-Hydroxymethylsalicylate + 2 H+ + NADH in the cytosol. 4-Hydroxymethylsalicylaldehyde: NAD+ Oxidoreductase, encoded by IC3_RS11165 or WP_002085641.1 or IC3_RS07535 or WP_002014577.1.
- 1-Hydroxy-2-naphthaldehyde + H2O + NAD+ <-> 1-Hydroxy-2-naphthoate + 2 H+ + NADH in the cytosol. 1-Hydroxy-2-naphthaldehyde: NAD+ Oxidoreductase, encoded by IC3_RS11165 or WP_002014577.1 or IC3_RS07535 or WP_002085641.1.
- 4-Hydroxy-5-phenyltetrahydro-1,3-oxazin-2-one + NAD+ <-> 5-Phenyl-1,3-oxazinane-2,4-dione + H+ + NADH in the cytosol. 4-hydroxy-5-phenyltetrahydro-1,3-oxazin-2-one:NAD+ oxidoreductase, encoded by IC3_RS19240 or WP_002085896.1 or WP_002087214.1 or IC3_RS14270 or IC3_RS22575 or WP_002087840.1 or WP_002087652.1 or WP_002085251.1 or IC3_RS06825.
- Isopenicillin N <-> Penicillin N in the cytosol. Isopenicillin N epimerase?è, encoded by WP_002085055.1 or WP_002087316.1.
- ATP + Deoxy-5-methylcytidylate <-> 5-Methyldeoxycytidine diphosphate + ADP in the cytosol. ATP:5-methyldeoxycytidine-5-phosphate phosphotransferase, encoded by WP_002088176.1 or WP_002086367.1.
- H2O + 2-Hydroxy-3-methylbenzaldehyde + NAD+ <-> 3-Methylsalicylate + 2 H+ + NADH in the cytosol. 3-Methylsalicylaldehyde: NAD+ Oxidoreductase, encoded by IC3_RS11165 or WP_002085641.1 or WP_002014577.1 or IC3_RS07535.
- Thiopurine + 2 H2O + 2 O2 -> 6-Thiourate + 2 Hydrogen peroxide in the cytosol. 6-mercaptopurin:oxygen oxidoreductase, encoded by WP_002090336.1 or WP_002087779.1.
- 1-Naphthaldehyde + H2O + NAD+ <-> alpha-Naphthoic acid + 2 H+ + NADH in the cytosol. 1-Naphthaldehyde: NAD+ Oxidoreductase, encoded by WP_002014577.1 or IC3_RS07535 or WP_002085641.1 or IC3_RS11165.
- 2-Naphthaldehyde + H2O + NAD+ <-> beta-Naphthoic acid + 2 H+ + NADH in the cytosol. 2-Naphthaldehyde: NAD+ Oxidoreductase, encoded by IC3_RS11165 or WP_002085641.1 or WP_002014577.1 or IC3_RS07535.
- H2O + Penicillin <-> H+ + Penicilloic acid in the cytosol. Penicillin hydrolase, encoded by IC3_RS19570 or IC3_RS09320 or IC3_RS06675 or IC3_RS24935 or IC3_RS08355.
- H2O + Penicillin G -> Benzylpenicilloic acid + H+ in the cytosol. Penicillin G Hydrolase, encoded by IC3_RS08355 or IC3_RS24935 or IC3_RS06675 or IC3_RS09320 or IC3_RS19570.
- H2O + Paraoxon <-> 4-nitrophenolate + Diethylphosphoric acid + H+ in the cytosol. Paraoxon Hydrolase, encoded by WP_002086824.1 or IC3_RS02695.
- H2O + Parathion <-> 4-nitrophenolate + Diethylthiophosphoric acid + H+ in the cytosol. Parathion Hydrolase, encoded by WP_002086824.1 or IC3_RS02695.
- 2-Phenyl-1,3-propanediol monocarbamate + NAD+ <-> 3-Carbamoyl-2-phenylpropionaldehyde + H+ + NADH in the cytosol. 2-phenyl-1,3-propanediol monocarbamate:NAD+ oxidoreductase, encoded by IC3_RS19240 or WP_002085896.1 or WP_002087214.1 or IC3_RS14270 or IC3_RS22575 or WP_002087840.1 or WP_002087652.1 or WP_002085251.1 or IC3_RS06825.
- ATP + Streptomycin <-> ADP + Streptomycin 6-phosphate in the cytosol. ATP:streptomycin 6-phosphotransferase, encoded by IC3_RS19645 or IC3_RS19650.
- NAD+ + trans-3-Chloro-2-propene-1-ol <-> H+ + NADH + trans-3-Chloroallyl aldehyde in the cytosol. trans-3-Chloro-2-propene-1-ol:NAD+ oxidoreductase, encoded by WP_002085251.1 or WP_002087652.1 or IC3_RS06825 or WP_002087214.1 or IC3_RS14270 or WP_002085896.1 or IC3_RS19240 or WP_002087840.1 or IC3_RS22575.
- 6-Thioinosine 5-monophosphate + H2O + NAD+ <-> 6-Thioxanthine 5-monophosphate + H+ + NADH in the cytosol. 6-thioinosine 5-monophosphate:NAD+ oxidoreductase, encoded by WP_002091619.1.
- ATP + Viomycin <-> ADP + H+ + O-Phosphoviomycin in the cytosol. ATP:viomycin O-phosphotransferase, encoded by WP_002088673.1 or WP_002090954.1 or IC3_RS13945 or WP_002091331.1.

Genes: WP_002087840.1, IC3_RS22575, IC3_RS19240, WP_002085896.1, IC3_RS14270, WP_002087214.1, IC3_RS06825, WP_002087652.1, WP_002085251.1, WP_002086693.1, IC3_RS11165, WP_002014577.1, IC3_RS07535, WP_002085641.1, IC3_RS14555, WP_002088799.1, WP_002091385.1, IC3_RS27090, WP_002089078.1, IC3_RS15930, IC3_RS14065, WP_002084668.1, IC3_RS09545, IC3_RS02100, IC3_RS19570, IC3_RS09320, IC3_RS08355, IC3_RS24935, IC3_RS06675, IC3_RS13360, IC3_RS02150, WP_002086953.1, WP_002011691.1, IC3_RS26045, WP_002091359.1, IC3_RS12410, WP_002091250.1, WP_002088371.1, IC3_RS12515, WP_002085055.1, WP_002087316.1, WP_002088176.1, WP_002086367.1, WP_002090336.1, WP_002087779.1, WP_002086824.1, IC3_RS02695, IC3_RS19645, IC3_RS19650, WP_002091619.1, WP_002088673.1, WP_002090954.1, IC3_RS13945, WP_002091331.1